Enterobacter-Hormaechei (paromita98/RECONSTRUCTION-OF-GENOME-SCALE-METABOLIC-MODEL): Spodoptera littoralis pheromone biosynthesis
Organism: Enterobacter hormaechei
35 reactions and 4 genes.

1. 3-Hydroxypropionyl-CoA hydro-lyase, EC 4.2.1.17
   3-Hydroxypropanoyl-CoA ⇌ H2O + Acrylyl-CoA  (cytosol)
   Genes: NZ_CP035385_1_3338516_3336381 or NZ_CP035385_1_4609742_4611928
   KEGG R03045; MetaNetX MNXR100691

2. myristoyl-CoA:acetylCoA C-myristoyltransferase, EC 2.3.1.16
   Acetyl-CoA + Myristoyl-CoA ⇌ CoA + 3-Oxopalmitoyl-CoA  (cytosol)
   Genes: NZ_CP035385_1_2227437_2228636 or NZ_CP035385_1_3798799_3797633
   KEGG R03991; MetaNetX MNXR95203

3. (S)-3-Hydroxyhexadecanoyl-CoA:NAD+ oxidoreductase, EC 1.1.1.35
   NAD + (S)-3-Hydroxyhexadecanoyl-CoA ⇌ H+ + NADH + 3-Oxopalmitoyl-CoA  (cytosol)
   Genes: NZ_CP035385_1_3338516_3336381 or NZ_CP035385_1_4609742_4611928
   KEGG R04737; MetaNetX MNXR100548

4. 3-Hydroxyisopentyl-CoA hydro-lyase, EC 4.2.1.17
   3-Hydroxyisovaleryl-CoA ⇌ H2O + H+ + Dimethylacryloyl-CoA  (cytosol)
   Genes: NZ_CP035385_1_3338516_3336381 or NZ_CP035385_1_4609742_4611928
   KEGG R04137; MetaNetX MNXR97882

5. (S)-3-Hydroxydodecanoyl-CoA hydro-lyase, EC 4.2.1.17
   (S)-3-Hydroxydodecanoyl-CoA ⇌ H2O + (2E)-Dodecenoyl-CoA  (cytosol)
   Genes: NZ_CP035385_1_3338516_3336381 or NZ_CP035385_1_4609742_4611928
   KEGG R04170; MetaNetX MNXR97890

6. (2S,3S)-3-Hydroxy-2-methylbutanoyl-CoA hydro-liase, EC 4.2.1.17
   2-methyl-3-hydroxy-butyryl-CoA ⇌ H2O + Tiglyl-CoA  (cytosol)
   Genes: NZ_CP035385_1_3338516_3336381 or NZ_CP035385_1_4609742_4611928
   KEGG R04204; MetaNetX MNXR97894

7. Enoyl-CoA-hydratase-1, EC 4.2.1.17
   H2O + H+ + Tiglyl-CoA ⇌ 3-Hydroxy-2-methyl-butyryl-CoA  (cytosol)
   Genes: NZ_CP035385_1_3338516_3336381 or NZ_CP035385_1_4609742_4611928

8. (S)-3-Hydroxyisobutyryl-CoA hydro-lyase, EC 4.2.1.17
   H2O + Methacrylyl-CoA ⇌ (S)-3-Hydroxyisobutyryl-CoA  (cytosol)
   Genes: NZ_CP035385_1_3338516_3336381 or NZ_CP035385_1_4609742_4611928
   MetaNetX MNXR97885

9. (S)-3-Hydroxyhexadecanoyl-CoA hydro-lyase, EC 4.2.1.17
   (S)-3-Hydroxyhexadecanoyl-CoA ⇌ H2O + (2E)-Hexadecenoyl-CoA  (cytosol)
   Genes: NZ_CP035385_1_3338516_3336381 or NZ_CP035385_1_4609742_4611928
   KEGG R04738; MetaNetX MNXR97892

10. (S)-3-Hydroxydodecanoyl-CoA:NAD+ oxidoreductase, EC 1.1.1.35
   NAD + (S)-3-Hydroxydodecanoyl-CoA ⇌ H+ + NADH + 3-Oxododecanoyl-CoA  (cytosol)
   Genes: NZ_CP035385_1_3338516_3336381 or NZ_CP035385_1_4609742_4611928
   KEGG R04741; MetaNetX MNXR100546

11. (S)-Hydroxydecanoyl-CoA:NAD+ oxidoreductase, EC 1.1.1.35
   NAD + (S)-Hydroxydecanoyl-CoA ⇌ H+ + NADH + 3-Oxodecanoyl-CoA  (cytosol)
   Genes: NZ_CP035385_1_3338516_3336381 or NZ_CP035385_1_4609742_4611928
   KEGG R04743; MetaNetX MNXR100545

12. (S)-Hydroxydecanoyl-CoA hydro-lyase, EC 4.2.1.17
   (S)-Hydroxydecanoyl-CoA ⇌ H2O + (2E)-Decenoyl-CoA  (cytosol)
   Genes: NZ_CP035385_1_3338516_3336381 or NZ_CP035385_1_4609742_4611928
   KEGG R04744; MetaNetX MNXR97889

13. (S)-Hydroxyoctanoyl-CoA:NAD+ oxidoreductase, EC 1.1.1.35
   NAD + (S)-Hydroxyoctanoyl-CoA ⇌ H+ + NADH + 3-Oxooctanoyl-CoA  (cytosol)
   Genes: NZ_CP035385_1_3338516_3336381 or NZ_CP035385_1_4609742_4611928
   KEGG R04745; MetaNetX MNXR100544

14. (S)-Hydroxyoctanoyl-CoA hydro-lyase, EC 4.2.1.17
   (S)-Hydroxyoctanoyl-CoA ⇌ H2O + (2E)-Octenoyl-CoA  (cytosol)
   Genes: NZ_CP035385_1_3338516_3336381 or NZ_CP035385_1_4609742_4611928
   KEGG R04746; MetaNetX MNXR97888

15. (S)-Hydroxyhexanoyl-CoA:NAD+ oxidoreductase, EC 1.1.1.35
   NAD + (S)-Hydroxyhexanoyl-CoA ⇌ H+ + NADH + 3-Oxohexanoyl-CoA  (cytosol)
   Genes: NZ_CP035385_1_3338516_3336381 or NZ_CP035385_1_4609742_4611928
   KEGG R04748; MetaNetX MNXR100543

16. (S)-Hydroxyhexanoyl-CoA hydro-lyase, EC 4.2.1.17
   (S)-Hydroxyhexanoyl-CoA ⇌ H2O + (2E)-Hexenoyl-CoA  (cytosol)
   Genes: NZ_CP035385_1_3338516_3336381 or NZ_CP035385_1_4609742_4611928
   KEGG R04749; MetaNetX MNXR97886

17. cis-2-Methyl-5-isopropylhexa-2,5-dienoyl-CoA hydro-lyase, EC 4.2.1.17
   H2O + cis-2-Methyl-5-isopropylhexa-2,5-dienoyl-CoA ⇌ 3-Hydroxy-2,6-dimethyl-5-methylene-heptanoyl-CoA  (cytosol)
   Genes: NZ_CP035385_1_3338516_3336381 or NZ_CP035385_1_4609742_4611928
   KEGG R06411; MetaNetX MNXR110228

18. trans-2-Methyl-5-isopropylhexa-2,5-dienoyl-CoA hydro-lyase, EC 4.2.1.17
   H2O + trans-2-Methyl-5-isopropylhexa-2,5-dienoyl-CoA ⇌ 3-Hydroxy-2,6-dimethyl-5-methylene-heptanoyl-CoA  (cytosol)
   Genes: NZ_CP035385_1_3338516_3336381 or NZ_CP035385_1_4609742_4611928
   KEGG R06412; MetaNetX MNXR110229

19. (3S)-3-hydroxyacyl-CoA hydro-lyase, EC 4.2.1.17
   H2O + 5-Carboxy-2-pentenoyl-CoA ⇌ H+ + (3S)-3-Hydroxyadipyl-CoA  (cytosol)
   Genes: NZ_CP035385_1_3338516_3336381 or NZ_CP035385_1_4609742_4611928
   MetaNetX MNXR110666

20. (3S)-3-Hydroxyacyl-CoA:NAD+ oxidoreductase, EC 1.1.1.35
   NAD + (S)-3-Hydroxyacyl-CoA ⇌ H+ + NADH + 3-Oxoacyl-CoA  (cytosol)
   Genes: NZ_CP035385_1_3338516_3336381 or NZ_CP035385_1_4609742_4611928
   KEGG R01778; MetaNetX MNXR100551

21. (3S)-3-Hydroxyacyl-CoA hydro-lyase, EC 4.2.1.17
   (S)-3-Hydroxyacyl-CoA ⇌ H2O + trans-2-Enoyl-CoA  (cytosol)
   Genes: NZ_CP035385_1_3338516_3336381 or NZ_CP035385_1_4609742_4611928
   KEGG R02685; MetaNetX MNXR107667

22. (3R)-3-Hydroxyacyl-CoA hydro-lyase, EC 4.2.1.17
   (R)-3-Hydroxyacyl-CoA ⇌ H2O + cis-2,3-Dehydroacyl-CoA  (cytosol)
   Genes: NZ_CP035385_1_3338516_3336381 or NZ_CP035385_1_4609742_4611928
   KEGG R03224; MetaNetX MNXR108030

23. (S)-3-Hydroxytetradecanoyl-CoA:NAD+ oxidoreductase, EC 1.1.1.35
   H+ + NADH + 3-Oxotetradecanoyl-CoA → NAD + (S)-3-Hydroxytetradecanoyl-CoA  (cytosol)
   Genes: NZ_CP035385_1_3338516_3336381 or NZ_CP035385_1_4609742_4611928
   KEGG R04739; MetaNetX MNXR100547

24. (S)-3-Hydroxytetradecanoyl-CoA hydro-lyase, EC 4.2.1.17
   (S)-3-Hydroxytetradecanoyl-CoA ⇌ H2O + (2E)-Tetradecenoyl-CoA  (cytosol)
   Genes: NZ_CP035385_1_3338516_3336381 or NZ_CP035385_1_4609742_4611928
   KEGG R04740; MetaNetX MNXR97891

25. rxn07679, EC 4.2.1.17
   3-Hydroxy-OPC8-CoA ⇌ H2O + trans-2-Enoyl-OPC8-CoA  (cytosol)
   Genes: NZ_CP035385_1_3338516_3336381 or NZ_CP035385_1_4609742_4611928
   KEGG R07889; MetaNetX MNXR111472

26. rxn07680, EC 1.1.1.35
   NAD + 3-Hydroxy-OPC8-CoA ⇌ H+ + NADH + 3-Oxo-OPC8-CoA  (cytosol)
   Genes: NZ_CP035385_1_3338516_3336381 or NZ_CP035385_1_4609742_4611928
   KEGG R07890; MetaNetX MNXR111473

27. rxn07683, EC 4.2.1.17
   3-Hydroxy-OPC6-CoA ⇌ H2O + trans-2-Enoyl-OPC6-CoA  (cytosol)
   Genes: NZ_CP035385_1_3338516_3336381 or NZ_CP035385_1_4609742_4611928
   KEGG R07893; MetaNetX MNXR111476

28. rxn07684, EC 1.1.1.35
   NAD + 3-Hydroxy-OPC6-CoA ⇌ H+ + NADH + 3-Oxo-OPC6-CoA  (cytosol)
   Genes: NZ_CP035385_1_3338516_3336381 or NZ_CP035385_1_4609742_4611928
   KEGG R07894; MetaNetX MNXR111477

29. rxn07687, EC 4.2.1.17
   3-Hydroxy-OPC4-CoA ⇌ H2O + trans-2-Enoyl-OPC4-CoA  (cytosol)
   Genes: NZ_CP035385_1_3338516_3336381 or NZ_CP035385_1_4609742_4611928
   KEGG R07897; MetaNetX MNXR111480

30. rxn07688, EC 1.1.1.35
   NAD + 3-Hydroxy-OPC4-CoA ⇌ H+ + NADH + 3-Oxo-OPC4-CoA  (cytosol)
   Genes: NZ_CP035385_1_3338516_3336381 or NZ_CP035385_1_4609742_4611928
   KEGG R07898; MetaNetX MNXR111481

31. rxn07726, EC 1.1.1.35, 1.1.1.211
   NAD + (6Z,9Z,12Z,15Z,18Z,21Z)-3-Hydroxytetracosahexa-6,9,12,15,18,21- enoyl-CoA ⇌ H+ + NADH + (6Z,9Z,12Z,15Z,18Z,21Z)-3-Oxotetracosahexa-6,9,12,15,18,21-enoyl-CoA  (cytosol)
   Genes: NZ_CP035385_1_3338516_3336381 or NZ_CP035385_1_4609742_4611928
   KEGG R07936; MetaNetX MNXR111519

32. rxn07742, EC 1.1.1.35, 1.1.1.211
   NAD + (6Z,9Z,12Z,15Z,18Z)-3-Hydroxytetracosapenta-6,9,12,15,18-enoyl-CoA ⇌ H+ + NADH + (6Z,9Z,12Z,15Z,18Z)-3-Oxotetracosapenta-6,9,12,15,18-enoyl-CoA  (cytosol)
   Genes: NZ_CP035385_1_3338516_3336381 or NZ_CP035385_1_4609742_4611928
   KEGG R07952; MetaNetX MNXR111535

33. 3-hydroxy-5-methylhex-4-enoyl-CoA hydro-lyase, EC 4.2.1.17
   H2O + (2E)-5-Methylhexa-2,4-dienoyl-CoA ⇌ 3-Hydroxy-5-methylhex-4-enoyl-CoA  (cytosol)
   Genes: NZ_CP035385_1_3338516_3336381 or NZ_CP035385_1_4609742_4611928
   KEGG R08093; MetaNetX MNXR111672

34. 3-hydroxyacyl-CoA dehydratase (3-hydroxyoctadecanoyl-CoA), EC 4.2.1.17
   (S)-3-Hydroxyoctadecanoyl-CoA ⇌ H2O + (2E)-Octadecenoyl-CoA  (cytosol)
   Genes: NZ_CP035385_1_3338516_3336381 or NZ_CP035385_1_4609742_4611928

35. Enoyl-CoA hydratase, EC 4.2.1.17
   H2O + H+ + Methacrylyl-CoA ⇌ 3-Hydroxyisobutyryl-CoA  (cytosol)
   Genes: NZ_CP035385_1_3338516_3336381 or NZ_CP035385_1_4609742_4611928

Genes: NZ_CP035385_1_3338516_3336381, NZ_CP035385_1_4609742_4611928, NZ_CP035385_1_2227437_2228636, NZ_CP035385_1_3798799_3797633